AGORA2 Clostridium perfringens E str JGS1987: Glycine, serine, alanine, and threonine metabolism
Organism: Clostridium perfringens E str JGS1987
14 reactions and 25 genes.

1. aspartate-semialdehyde dehydrogenase, EC 1.2.1.11
   L-Aspartate 4-semialdehyde + NADP+ + phosphate ⇌ 4-Phospho-L-aspartate + H+ + NADPH  (cytosol)
   Genes: (WP_003451663.1 or AC3_RS18685) or (WP_003451663.1 or AC3_RS18685)
   MetaNetX MNXR832

2. aspartate kinase, EC 2.7.2.4
   L-aspartate + ATP ⇌ 4-Phospho-L-aspartate + ADP  (cytosol)
   Genes: AC3_RS15845
   MetaNetX MNXR861

3. Choline sulfate sulfohydrolase, EC 3.1.6.6
   Choline sulfate + H2O → Choline + H+ + sulfate  (cytosol)
   Genes: AC3_RS11305
   MetaNetX MNXR1156

4. choline dehydrogenase, EC 1.1.1.-, 1.1.1.1
   Choline + NAD+ → betaine aldehyde + H+ + NADH  (cytosol)
   Genes: AC3_RS00535 or WP_003474541.1 or WP_003462216.1 or WP_003461207.1 or AC3_RS07470 or AC3_RS19550 or I6G60_RS01060
   Rhea 33054; KEGG R08557; MetaNetX MNXR96697

5. glycine cleavage complex, EC 2.1.2.10
   S-Aminomethyldihydrolipoylprotein + 5,6,7,8-Tetrahydrofolate → Dihydrolipolprotein + 5,10-Methylenetetrahydrofolate + Ammonium  (cytosol)
   Genes: AC3_RS01905 or WP_003461485.1
   MetaNetX MNXR82977

6. 3-Phospho-D-glycerateNAD+ 2-oxidoreductase, EC 1.1.1.95
   3-Phospho-D-glycerate + NAD+ ⇌ 3-phosphonatooxypyruvate(3-) + H+ + NADH  (cytosol)
   Genes: AC3_RS09190
   MetaNetX MNXR4184

7. Phosphoserine Phosphatase (L-Serine), EC 3.1.3.3
   H2O + O-Phospho-L-serine → phosphate + L-serine  (cytosol)
   Genes: AC3_RS07810 or AC3_RS05450 or AC3_RS11425 or AC3_RS11385 or WP_003464320.1
   Rhea 21211; KEGG R00582; MetaNetX MNXR103260

8. L-Serine hydro-lyase (adding homocysteine)
   Hydrogen sulfide + L-serine → L-cysteine + H2O  (cytosol)
   Genes: AC3_RS06840
   MetaNetX MNXR35532

9. glycine hydroxymethyltransferase
   L-serine + 5,6,7,8-Tetrahydrofolate → Glycine + H2O + 5,10-Methylenetetrahydrofolate  (cytosol)
   Genes: AC3_RS02975 or WP_003461792.1

10. Glycine N-Methyltransferase, EC 2.1.1.156, 2.1.1.162, 2.1.1.20
   S-Adenosyl-L-methionine + Glycine → S-Adenosyl-L-homocysteine + H+ + Sarcosine  (cytosol)
   Rhea 19940; KEGG R00367; MetaNetX MNXR100391

11. sarcosine oxidase, EC 1.5.3.1
   H2O + O2 + Sarcosine → formaldehyde + Glycine + Hydrogen peroxide  (cytosol)
   Genes: AC3_RS06120 and unknown gene
   MetaNetX MNXR4772

12. serine-pyruvate aminotransferase, EC 2.6.1.51
   Pyruvate + L-serine ⇌ L-alanine + 3-hydroxypyruvate  (cytosol)
   Genes: unknown gene and AC3_RS09195
   KEGG R00585; MetaNetX MNXR104504

13. Threonine aldolase
   L-threonine → Acetaldehyde + Glycine  (cytosol)

14. L-Threonine Deaminase, EC 4.3.1.19
   L-threonine → 2-Oxobutanoate + Ammonium  (cytosol)
   Genes: AC3_RS18755
   KEGG R00996; MetaNetX MNXR104714

Genes: WP_003451663.1, AC3_RS18685, AC3_RS15845, AC3_RS00535, WP_003474541.1, WP_003462216.1, WP_003461207.1, AC3_RS07470, AC3_RS19550, I6G60_RS01060, AC3_RS11305, AC3_RS06840, AC3_RS01905, WP_003461485.1, AC3_RS02975, WP_003461792.1, AC3_RS09190, AC3_RS07810, AC3_RS05450, AC3_RS11425, AC3_RS11385, WP_003464320.1, AC3_RS06120, AC3_RS09195, AC3_RS18755